Organism: Saccharomyces cerevisiae
Category: Metabolite Pathway / Metabolic

## Reactions
1. Hydrogen Ion + Glycerone phosphate + NADPH => NADP + Glycerol 3-phosphate
2. (2E)-Hexadecenoyl-CoA + Glycerol 3-phosphate => Coenzyme A + 1-palmitoylglycerol 3-phosphate; catalyst: Glycerol-3-phosphate O-acyltransferase (GPT2, SCT1)
3. Palmityl-CoA + 1-palmitoylglycerol 3-phosphate => Coenzyme A + PA(12:0/14:1(9Z)); catalyst: oleoyl-CoA: lysophosphatidate acyltransferase (LOA1, ALE1, TGL4, SLC1, TGL5)
4. Transport: PA(12:0/14:1(9Z)) [Mitochondrial Outer Membrane] => PA(12:0/14:1(9Z)) [Inner Membrane]; transporter: Ups1/Mdm35p heterodimer (UPS1, MDM35)
5. Transport: PA(12:0/14:1(9Z)) [Endoplasmic Reticulum] => PA(12:0/14:1(9Z)) [Mitochondrial Outer Membrane]; transporter: ERMES COMPLEX (MMM1, MDM12, MDM10, MDM34)
6. PA(12:0/14:1(9Z)) + Cytidine triphosphate + Hydrogen Ion => CDP-DG(12:0/14:1(9Z)) + Pyrophosphate; catalyst: Phosphatidate cytidylyltransferase (CDS1, TAM41); EC 2.7.7.41
7. CDP-DG(12:0/14:1(9Z)) + Glycerol 3-phosphate => Cytidine monophosphate + PGP(16:0/16:0) + Hydrogen Ion; catalyst: CDP-diacylglycerol--glycerol-3-phosphate 3-phosphatidyltransferase (PGS1); EC 2.7.8.5
8. Water + PGP(16:0/16:0) => PG(16:0/16:0) + Phosphate; catalyst: Phosphatidylglycerophosphatase GEP4, mitochondrial (GEP4); EC 3.1.3.27
9. PG(16:0/16:0) + CDP-DG(16:1(9Z)/24:1(11Z)) => Cytidine monophosphate + CL(12:0/14:1(9Z)/16:1(9Z)/24:1(11Z)) + Hydrogen Ion; catalyst: Cardiolipin synthase (CMP-forming) (CRD1); EC 2.7.8.41
10. CL(12:0/14:1(9Z)/16:1(9Z)/24:1(11Z)) => CL(12:0/14:1(9Z)/16:1(9Z)/24:1(11Z)) (the change is not specified)
11. CL(12:0/14:1(9Z)/16:1(9Z)/24:1(11Z)) => 1-MLCL(0:0/12:0/14:1(9Z)/16:1(9Z)); catalyst: lipase Cldp1 (CENPK1137D_3078)
12. 1-MLCL(0:0/12:0/14:1(9Z)/16:1(9Z)) => 2-MLCL(12:0/14:1(9Z)/16:1(9Z)/0:0)
13. 2-MLCL(12:0/14:1(9Z)/16:1(9Z)/0:0) => 2-MLCL(12:0/14:1(9Z)/16:1(9Z)/0:0) (the change is not specified)
14. 2-MLCL(12:0/14:1(9Z)/16:1(9Z)/0:0) => CL(12:0/14:1(9Z)/16:1(9Z)/24:1(11Z)); catalyst: transacylase Taz1p (CENPK1137D_1833)

## Proteins
Glycerol-3-phosphate O-acyltransferase 2 (GPT2, P36148); Glycerol-3-phosphate O-acyltransferase 1 (SCT1, P32784); acyl-CoA:lyso-phospholipid acyltransferase (ALE1, Q08548); Probable 1-acyl-sn-glycerol-3-phosphate acyltransferase (SLC1, P33333); Lipase 4 (TGL4, P36165); Lysophosphatidic acid:oleoyl-CoA acyltransferase 1 (LOA1, Q06508); Lipase 5 (TGL5, Q12043); CDP-diacylglycerol--glycerol-3-phosphate 3-phosphatidyltransferase (PGS1, P25578); Phosphatidate cytidylyltransferase, mitochondrial (TAM41, P53230); Phosphatidylglycerophosphatase GEP4, mitochondrial (GEP4, P38812); Protein UPS1, mitochondrial (UPS1, Q05776); Mitochondrial distribution and morphology protein 34 (MDM34, P53083); Phosphatidate cytidylyltransferase (CDS1, P38221); Mitochondrial distribution and morphology protein 35 (MDM35, O60200); Maintenance of mitochondrial morphology protein 1 (MMM1, P41800); Mitochondrial distribution and morphology protein 10 (MDM10, P18409); Mitochondrial distribution and morphology protein 12 (MDM12, Q92328); Cardiolipin synthase (CMP-forming) (CRD1, Q07560); lipase Cldp1 (CENPK1137D_3078, N1P9W4); transacylase Taz1p (CENPK1137D_1833, N1NWI7)

## Metabolites
(2E)-Hexadecenoyl-CoA; 1-MLCL(0:0/12:0/14:1(9Z)/16:1(9Z)); 1-palmitoylglycerol 3-phosphate; 2-MLCL(12:0/14:1(9Z)/16:1(9Z)/0:0); CDP-DG(12:0/14:1(9Z)); CDP-DG(16:1(9Z)/24:1(11Z)); CL(12:0/14:1(9Z)/16:1(9Z)/24:1(11Z)); Coenzyme A; Cytidine monophosphate; Cytidine triphosphate; Glycerol 3-phosphate; Glycerone phosphate; Hydrogen Ion; NADP; NADPH; PA(12:0/14:1(9Z)); PG(16:0/16:0); PGP(16:0/16:0); Palmityl-CoA; Phosphate; Pyrophosphate; Water

## Summary
The biosynthesis of cardiolipin (CL) begins in the endoplasmic reticulum. Glycerone phosphate interacts with an NADPH resulting in the release of NADP and glycerol 3-phosphate. Glycerol 3-phosphate reacts with glycerol-3-phosphate O-acyltransferase resulting in the release of 1-acyl-sn-glycerol 3-phosphate (lysophosphatidic acid or LysoPA). The resulting compound reacts with an acyl-CoA via lysophosphatidate acyltransferase, resulting in the release of a phosphatidic acid (PA or 1,2-diacyl-sn-glycerol 3-phosphate). Phosphatidic acid is transported to the mitochondrial outer membrane. Once in, it gets transported into the mitochondrial inner membrane. The phosphatidic acid reacts with cytidine triphosphate through a phosphatidate cytidyltransferase resulting in the release of a CDP-diacylglycerol (CDP-DG). The resulting compound reacts with a glycerol 3-phosphate through a CDP-diacylglycerol-glycerol-3-phosphate 3-phosphatidyltransferase resulting in the release of cytidine monophosphate and phosphatidylglycerophosphate (PGP). PGP reacts with phosphatidylglycerophosphatase GEP4 resulting in the release of phosphatidylglycerol (PG). PG reacts with a CDP-DG through a cardiolipin synthase resulting in the release of CL and cytidine monophosphate. Cardiolipin remodelling begins with the removal of an acyl chain to form 1-monolysocardiolipin (1-MLCL) via the lipase Cld1p. This is followed by the enzyme Taz1p transferring an acyl chain from a phospholipid (e.g. phosphatidylcholine) to reform cardiolipin.

## References
PMID 8196651, PMID 7961476, PMID 15210723, PMID 7476212, PMID 8789261, PMID 9169874, PMID 11544256, PMID 8196765, PMID 24374639, PMID 7608137, PMID 1332308, PMID 8972579, PMID 8203164

Pathway: Cardiolipin Biosynthesis CL(12:0/14:1(9Z)/16:1(9Z)/24:1(11Z)) (SMP0005889, PW006687)